A KEGG organism pathway
Organism: Delftia tsuruhatensis (Prokaryotes > Bacteria > Betaproteobacteria > Delftia) (part 8 of 9)
Derived from the reference map by orthology, which does not show that the pathway is active here.

Further reactions
  Links Ubiquinol and Ubiquinone. 2 Ubiquinol + Oxygen + 4 H+ <=> 2 Ubiquinone + 2 H2O + 4 H+ (R11325, EC 7.1.1.7). Catalysed by cytochrome bd ubiquinol oxidase subunit I: BI380_12250; cytochrome bd ubiquinol oxidase subunit II: BI380_12245.
  Links Ubiquinol and Ubiquinone. 2 Ubiquinol + Oxygen + 8 H+ <=> 2 Ubiquinone + 2 H2O + 8 H+ (R11335, EC 7.1.1.3). Catalysed by cytochrome o ubiquinol oxidase subunit II: BI380_06315; cytochrome o ubiquinol oxidase subunit I: BI380_06320.
  UDP-N-acetylmuramoyl-L-alanyl-gamma-D-glutamyl-meso-2,6-diaminopimelate <=> UDP-N-acetylmuramoyl-L-alanyl-D-glutamyl-6-carboxy-L-lysyl-D-alanyl-D-alanine. ATP + UDP-N-acetylmuramoyl-L-alanyl-gamma-D-glutamyl-meso-2,6-diaminopimelate + D-Alanyl-D-alanine <=> ADP + Orthophosphate + UDP-N-acetylmuramoyl-L-alanyl-D-glutamyl-6-carboxy-L-lysyl-D-alanyl-D-alanine (R04617, EC 6.3.2.10). Catalysed by UDP-N-acetylmuramoyl-tripeptide--D-alanyl-D-alanine ligase: BI380_17100.
  UDP-N-acetylmuramoyl-L-alanyl-D-glutamyl-6-carboxy-L-lysyl-D-alanyl-D-alanine <=> Undecaprenyl-diphospho-N-acetylmuramoyl-L-alanyl-D-glutamyl-meso-2,6-diaminopimeloyl-D-alanyl-D-alanine. UDP-N-acetylmuramoyl-L-alanyl-D-glutamyl-6-carboxy-L-lysyl-D-alanyl-D-alanine + di-trans,poly-cis-Undecaprenyl phosphate <=> UMP + Undecaprenyl-diphospho-N-acetylmuramoyl-L-alanyl-D-glutamyl-meso-2,6-diaminopimeloyl-D-alanyl-D-alanine (R05630, EC 2.7.8.13). Catalysed by phospho-N-acetylmuramoyl-pentapeptide-transferase: BI380_17095.
  Undecaprenyl-diphospho-N-acetylmuramoyl-L-alanyl-D-glutamyl-meso-2,6-diaminopimeloyl-D-alanyl-D-alanine <=> Undecaprenyl-diphospho-N-acetylmuramoyl-(N-acetylglucosamine)-L-alanyl-D-glutamyl-meso-2,6-diaminopimeloyl-D-alanyl-D-alanine. Undecaprenyl-diphospho-N-acetylmuramoyl-L-alanyl-D-glutamyl-meso-2,6-diaminopimeloyl-D-alanyl-D-alanine + UDP-N-acetyl-alpha-D-glucosamine <=> Undecaprenyl-diphospho-N-acetylmuramoyl-(N-acetylglucosamine)-L-alanyl-D-glutamyl-meso-2,6-diaminopimeloyl-D-alanyl-D-alanine + UDP (R05032, EC 2.4.1.227). Catalysed by UDP-N-acetylglucosamine--N-acetylmuramyl-(pentapeptide) pyrophosphoryl-undecaprenol N-acetylglucosamine transferase: BI380_17080.
  UDP-glucose <=> alpha,alpha'-Trehalose 6-phosphate. UDP-glucose + alpha-D-Glucose 6-phosphate <=> UDP + alpha,alpha'-Trehalose 6-phosphate (R02737, EC 2.4.1.15). Catalysed by trehalose 6-phosphate synthase: BI380_25750.
  alpha,alpha'-Trehalose 6-phosphate <=> alpha,alpha-Trehalose. alpha,alpha'-Trehalose 6-phosphate + H2O <=> alpha,alpha-Trehalose + Orthophosphate (R02778, EC 3.1.3.12). Catalysed by trehalose 6-phosphate phosphatase: BI380_25755.
  D-Glucuronolactone <=> D-Glucarate. D-Glucuronolactone + NAD+ + 2 H2O <=> D-Glucarate + NADH + H+ (R02957, EC 1.2.1.3). Catalysed by aldehyde dehydrogenase (NAD+): BI380_23560, BI380_30470, BI380_31260.
  D-Glucarate <=> 5-Dehydro-4-deoxy-D-glucarate. D-Glucarate <=> 5-Dehydro-4-deoxy-D-glucarate + H2O (R02752, EC 4.2.1.40). Catalysed by glucarate dehydratase: gudD (BI380_22990), BI380_23020.
  5-Dehydro-4-deoxy-D-glucarate <=> 2,5-Dioxopentanoate. 5-Dehydro-4-deoxy-D-glucarate <=> 2,5-Dioxopentanoate + H2O + CO2 (R02279, EC 4.2.1.41). Catalysed by 5-dehydro-4-deoxyglucarate dehydratase: BI380_23005.
  2,5-Dioxopentanoate <=> 2-Oxoglutarate. 2,5-Dioxopentanoate + NAD+ + H2O <=> 2-Oxoglutarate + NADH + H+ (R11768, EC 1.2.1.-). Catalysed by alpha-ketoglutaric semialdehyde dehydrogenase: BI380_22985.
  D-Glucarate <=> 2-Dehydro-3-deoxy-D-glucarate. D-Glucarate <=> 2-Dehydro-3-deoxy-D-glucarate + H2O (R08056, EC 4.2.1.40). Catalysed by glucarate dehydratase: gudD, BI380_23020.
  L-Lyxonate <=> 2-Dehydro-3-deoxy-L-arabinonate. L-Lyxonate <=> 2-Dehydro-3-deoxy-L-arabinonate + H2O (R12761, EC 4.2.1.176). Catalysed by L-lyxonate dehydratase: BI380_30720.
  2-Dehydro-3-deoxy-L-arabinonate <=> 2,5-Dioxopentanoate. 2-Dehydro-3-deoxy-L-arabinonate <=> 2,5-Dioxopentanoate + H2O (R02278, EC 4.2.1.43). Catalysed by 2-keto-3-deoxy-L-arabinonate dehydratase: BI380_30715.
  O-Succinyl-L-homoserine <=> L-Homocysteine. O-Succinyl-L-homoserine + Hydrogen sulfide <=> L-Homocysteine + Succinate (R01288, EC 2.5.1.-). Catalysed by O-succinylhomoserine sulfhydrylase: BI380_32080.
  Indole-3-acetaldehyde <=> Indole-3-acetate. Indole-3-acetaldehyde + NAD+ + H2O <=> Indole-3-acetate + NADH + H+ (R02678, EC 1.2.1.3). Catalysed by aldehyde dehydrogenase (NAD+): BI380_23560, BI380_30470, BI380_31260.
  (Indol-3-yl)acetamide <=> Indole-3-acetate. (Indol-3-yl)acetamide + H2O <=> Indole-3-acetate + Ammonia (R03096, EC 3.5.1.4). Catalysed by amidase: amiE, BI380_09560, BI380_28645.
  Benzoyl-CoA <=> Benzoate. ATP + Benzoate + CoA <=> AMP + Diphosphate + Benzoyl-CoA (R01422, EC 6.2.1.25). Catalysed by benzoate-CoA ligase: BI380_22110.
  4-Hydroxybenzoyl-CoA <=> 4-Hydroxybenzoate. 4-Hydroxybenzoyl-CoA + H2O <=> 4-Hydroxybenzoate + CoA (R01301, EC 3.1.2.23). Catalysed by 4-hydroxybenzoyl-CoA thioesterase: BI380_01290.
  Phenylacetyl-CoA <=> Phenylacetic acid. Phenylacetyl-CoA + H2O <=> Phenylacetic acid + CoA (R09840, EC 3.1.2.-). Catalysed by acyl-CoA thioesterase: BI380_24495.
  3-Oxoadipyl-CoA <=> 3-Oxoadipate. Succinyl-CoA + 3-Oxoadipate <=> Succinate + 3-Oxoadipyl-CoA (R02990, EC 2.8.3.6). Catalysed by 3-oxoadipate CoA-transferase, alpha subunit: BI380_27310; 3-oxoadipate CoA-transferase, beta subunit: BI380_27305.
  3,4-Dihydroxyphenylacetaldehyde <=> 3,4-Dihydroxyphenylacetate. 3,4-Dihydroxyphenylacetaldehyde + NAD+ + H2O <=> 3,4-Dihydroxyphenylacetate + NADH + H+ (R03300, EC 1.2.1.39). Catalysed by phenylacetaldehyde dehydrogenase: BI380_02435.
  L-Formylkynurenine <=> Formylanthranilate. L-Formylkynurenine + H2O <=> Formylanthranilate + L-Alanine (R03936, EC 3.7.1.3). Catalysed by kynureninase: BI380_13415.
  Formylanthranilate <=> Anthranilate. Formylanthranilate + H2O <=> Formate + Anthranilate (R00988, EC 3.5.1.9). Catalysed by arylformamidase: BI380_01200; arylformamidase: BI380_13410.
  Anthranilate <=> L-Kynurenine. L-Kynurenine + H2O <=> Anthranilate + L-Alanine (R00987, EC 3.7.1.3). Catalysed by kynureninase: BI380_13415.
  3-Hydroxyanthranilate <=> Cinnavalininate. 2 3-Hydroxyanthranilate + 4 Oxygen <=> Cinnavalininate + 2 Superoxide + 2 Hydrogen peroxide + 2 H+ (R02670, EC 1.11.1.6). Catalysed by catalase: BI380_07105, BI380_07540, BI380_23225.
  Nicotinate D-ribonucleotide <=> Nicotinate. Nicotinate D-ribonucleotide + Diphosphate + ADP + Orthophosphate <=> Nicotinate + 5-Phospho-alpha-D-ribose 1-diphosphate + ATP + H2O + H+ (R01724, EC 6.3.4.21). Catalysed by nicotinate phosphoribosyltransferase: BI380_27045, BI380_32285.
  Nicotinate D-ribonucleotide <=> Nicotinate D-ribonucleoside. Nicotinate D-ribonucleotide + H2O <=> Nicotinate D-ribonucleoside + Orthophosphate (R03346, EC 3.1.3.5). Catalysed by 5'-nucleotidase: BI380_26530; 5'/3'-nucleotidase: BI380_30120; 5'-nucleotidase / UDP-sugar diphosphatase: BI380_26425.
  NAD+ <=> NADP+. ATP + NAD+ <=> ADP + NADP+ (R00104, EC 2.7.1.23). Catalysed by NAD+ kinase: BI380_28020.
  NAD+ <=> Nicotinamide. NAD+ + Histone N6-acetyl-L-lysine + H2O <=> Nicotinamide + Histone-L-lysine + O-Acetyl-ADP-ribose + H+ (R10633, EC 2.3.1.286). Catalysed by NAD-dependent protein deacetylase/lipoamidase: BI380_06120.
  NAD+ <=> Nicotinamide. NAD+ + Protein N6-acetyl-L-lysine + H2O <=> Nicotinamide + Protein lysine + O-Acetyl-ADP-ribose + H+ (R10634, EC 2.3.1.286). Catalysed by NAD-dependent protein deacetylase/lipoamidase: BI380_06120.
  NAD+ <=> NADP+. NADPH + NAD+ + H+ <=> NADP+ + NADH + H+ (R13176, EC 7.1.1.1). Catalysed by proton-translocating NAD(P)+ transhydrogenase subunit alpha: BI380_23605, BI380_23610; proton-translocating NAD(P)+ transhydrogenase subunit beta: BI380_23615.
  dGDP <=> dGTP. dGTP + Pyruvate <=> dGDP + Phosphoenolpyruvate (R01858, EC 2.7.1.40). Catalysed by pyruvate kinase: BI380_20045.
  dGDP <=> dGMP. ATP + dGMP <=> ADP + dGDP (R02090, EC 2.7.4.8). Catalysed by guanylate kinase: BI380_14820.
  dCDP <=> dCMP. dCDP + H2O <=> dCMP + Orthophosphate (R01667, EC 3.6.1.12). Catalysed by dCTP diphosphatase: BI380_08260.
  L-Alanine <=> L-Aspartate. L-Aspartate <=> L-Alanine + CO2 (R00397, EC 4.1.1.12). Catalysed by aspartate 4-decarboxylase: BI380_05570.
  L-Alanine <=> D-Alanine (R00401, EC 5.1.1.1). Catalysed by alanine racemase: BI380_23445.
  Formate <=> CO2. Formate + NAD+ <=> H+ + CO2 + NADH (R00519, EC 1.17.1.9). Catalysed by formate dehydrogenase major subunit: BI380_03435, BI380_03440, BI380_15345; formate dehydrogenase iron-sulfur subunit: BI380_03430, BI380_15350; formate dehydrogenase subunit delta: BI380_15340; formate dehydrogenase subunit gamma: BI380_03425.
  4-Guanidinobutanamide <=> 4-Guanidinobutanoate. 4-Guanidinobutanamide + H2O <=> 4-Guanidinobutanoate + Ammonia (R03180, EC 3.5.1.4). Catalysed by amidase: amiE, BI380_09560, BI380_28645.
  L-Arginine <=> D-Arginine (R00567, EC 5.1.1.10). Catalysed by amino-acid racemase: BI380_01150.
  Indole <=> L-Tryptophan. L-Serine + Indole <=> L-Tryptophan + H2O (R00674, EC 4.2.1.20). Catalysed by tryptophan synthase alpha chain: BI380_29045; tryptophan synthase beta chain: BI380_04595, BI380_29050.
  Pyridoxal phosphate <=> Pyridoxamine phosphate. Pyridoxamine phosphate + H2O + Oxygen <=> Pyridoxal phosphate + Ammonia + Hydrogen peroxide (R00277, EC 1.4.3.5). Catalysed by pyridoxamine 5'-phosphate oxidase: BI380_05730.
  Pyridoxamine phosphate <=> Pyridoxamine. ATP + Pyridoxamine <=> ADP + Pyridoxamine phosphate (R02493, EC 2.7.1.35). Catalysed by pyridoxine kinase: pdxK.
  D-Gluconic acid <=> D-Glucono-1,5-lactone. D-Glucono-1,5-lactone + H2O <=> D-Gluconic acid (R01519, EC 3.1.1.17). Catalysed by gluconolactonase: BI380_07125, BI380_12830.
  D-Glucono-1,5-lactone <=> D-Glucose. D-Glucose + Ubiquinone <=> D-Glucono-1,5-lactone + Ubiquinol (R06620, EC 1.1.5.2). Catalysed by quinoprotein glucose dehydrogenase: BI380_23645.
  D-Gluconic acid <=> 6-Phospho-D-gluconate. ATP + D-Gluconic acid <=> ADP + 6-Phospho-D-gluconate (R01737, EC 2.7.1.12). Catalysed by gluconokinase: BI380_04930.
  O-Phospho-L-serine <=> L-Cysteine. O-Phospho-L-serine + Hydrogen sulfide <=> L-Cysteine + Orthophosphate (R07274, EC 2.5.1.47). Catalysed by cysteine synthase: BI380_17225, BI380_29480.
  Thymine <=> Thymidine. Thymidine + Orthophosphate <=> Thymine + 2-Deoxy-D-ribose 1-phosphate (R01570, EC 2.4.2.2). Catalysed by purine/pyrimidine-nucleoside phosphorylase: BI380_32045.
  dTTP <=> dTMP. dTTP + H2O <=> dTMP + Diphosphate (R11323, EC 3.6.1.-). Catalysed by nucleoside triphosphate pyrophosphatase: BI380_03615.
  Thymidine <=> dTMP. dTMP + H2O <=> Thymidine + Orthophosphate (R01569, EC 3.1.3.5). Catalysed by 5'-nucleotidase: BI380_26530; 5'/3'-nucleotidase: BI380_30120; 5'-nucleotidase / UDP-sugar diphosphatase: BI380_26425.
  7,8-Diaminononanoate <=> 8-Amino-7-(carboxyamino)nonanoate. 7,8-Diaminononanoate + CO2 <=> 8-Amino-7-(carboxyamino)nonanoate (R12933, EC 6.3.3.3). Catalysed by dethiobiotin synthetase: BI380_15490.
  3-Hydroxypimeloyl-CoA <=> 3-Oxopimeloyl-CoA. 3-Hydroxypimeloyl-CoA + NAD+ <=> 3-Oxopimeloyl-CoA + NADH + H+ (R05305, EC 1.1.1.35). Catalysed by 3-hydroxyacyl-CoA dehydrogenase: BI380_02260, BI380_17730, BI380_17990, BI380_30460.
  3-Oxopimeloyl-CoA <=> Glutaryl-CoA. 3-Oxopimeloyl-CoA + CoA <=> Glutaryl-CoA + Acetyl-CoA (R05586, EC 2.3.1.16). Catalysed by acetyl-CoA acyltransferase: BI380_13585, BI380_17985, BI380_21255.
  Biotin <=> Biotinyl-5'-AMP. ATP + Biotin <=> Diphosphate + Biotinyl-5'-AMP (R01074, EC 6.3.4.15). Catalysed by BirA family transcriptional regulator, biotin operon repressor / biotin---[acetyl-CoA-carboxylase] ligase: BI380_20260.
  Biotinyl-5'-AMP <=> Holo-[carboxylase]. Biotinyl-5'-AMP + Apo-[carboxylase] <=> AMP + Holo-[carboxylase] (R05145, EC 6.3.4.15). Catalysed by BirA family transcriptional regulator, biotin operon repressor / biotin---[acetyl-CoA-carboxylase] ligase: BI380_20260.
  (S)-Ureidoglycolate <=> Urea. (S)-Ureidoglycolate <=> Glyoxylate + Urea (R00776, EC 4.3.2.3). Catalysed by ureidoglycolate lyase: BI380_29880.
  Urea <=> HCO3-. Urea + 2 H2O <=> HCO3- + 2 Ammonia (R13420, EC 3.5.1.5). Catalysed by urease subunit alpha: BI380_18710; urease subunit beta: BI380_18705; urease subunit gamma: BI380_18695.
  HCO3- <=> CO2. HCO3- + H+ <=> CO2 + H2O (R10092, EC 4.2.1.1). Catalysed by carbonic anhydrase: BI380_19085, BI380_24990.
  Tetrahydrobiopterin <=> 4a-Hydroxytetrahydrobiopterin. L-Phenylalanine + Tetrahydrobiopterin + Oxygen <=> L-Tyrosine + 4a-Hydroxytetrahydrobiopterin (R07211, EC 1.14.16.1). Catalysed by phenylalanine-4-hydroxylase: BI380_18300.
  4a-Hydroxytetrahydrobiopterin <=> Dihydrobiopterin. 4a-Hydroxytetrahydrobiopterin <=> Dihydrobiopterin + H2O (R04734, EC 4.2.1.96). Catalysed by 4a-hydroxytetrahydrobiopterin dehydratase: BI380_28485.
  Tetrahydrobiopterin <=> 7,8-Dihydrobiopterin. Tetrahydrobiopterin + NADP+ <=> 7,8-Dihydrobiopterin + NADPH + H+ (R11765, EC 1.5.1.3). Catalysed by dihydrofolate reductase: BI380_30790.
  L-Ornithine <=> L-Proline. L-Ornithine <=> L-Proline + Ammonia (R00671, EC 4.3.1.12). Catalysed by ornithine cyclodeaminase: BI380_21320.
  O-Acetyl-L-serine <=> S-Sulfo-L-cysteine. O-Acetyl-L-serine + Thiosulfate <=> S-Sulfo-L-cysteine + Acetate (R03132, EC 2.5.1.144). Catalysed by S-sulfo-L-cysteine synthase (O-acetyl-L-serine-dependent): BI380_13160.
  Reduced FMN <=> FMN. Reduced FMN + NADP+ <=> FMN + NADPH + H+ (R05706, EC 1.5.1.38, 1.5.1.39). Catalysed by FMN reductase: BI380_11515, BI380_15790; FMN reductase [NAD(P)H]: BI380_30420.
  Reduced FMN <=> Dimethylbenzimidazole. Reduced FMN + Oxygen <=> Dimethylbenzimidazole + D-Erythrose 4-phosphate + H2O (R09083, EC 1.13.11.79). Catalysed by 5,6-dimethylbenzimidazole synthase: BI380_09680.
  2-Hydroxy-5-carboxymethylmuconate semialdehyde <=> 5-Carboxymethyl-2-hydroxymuconate. 2-Hydroxy-5-carboxymethylmuconate semialdehyde + NADP+ + H2O <=> 5-Carboxymethyl-2-hydroxymuconate + NADPH + H+ (R04419, EC 1.1.1.312). Catalysed by 2-hydroxy-4-carboxymuconate semialdehyde hemiacetal dehydrogenase: BI380_01400.
  2-Hydroxyhepta-2,4-dienedioate <=> 2,4-Dihydroxyhept-2-enedioate. 2-Hydroxyhepta-2,4-dienedioate + H2O <=> 2,4-Dihydroxyhept-2-enedioate (R06897, EC 4.2.1.-). Catalysed by 2-oxo-hept-3-ene-1,7-dioate hydratase: BI380_15730, BI380_22250.
  2-Oxohept-3-enedioate <=> 2,4-Dihydroxyhept-2-enedioate. 2-Oxohept-3-enedioate + H2O <=> 2,4-Dihydroxyhept-2-enedioate (R04132, EC 4.2.1.-). Catalysed by 2-oxo-hept-3-ene-1,7-dioate hydratase: BI380_15730, BI380_22250.
  S-Formylglutathione <=> Formate. S-Formylglutathione + H2O <=> Formate + Glutathione (R00527, EC 3.1.2.12). Catalysed by S-formylglutathione hydrolase: BI380_12185.
  D-Galactaro-1,5-lactone <=> D-Galactaro-1,4-lactone (R10846, EC 5.4.1.4). Catalysed by D-galactarolactone isomerase: BI380_03555, BI380_07160.
  Molybdoenzyme molybdenum cofactor <=> Guanylyl molybdenum cofactor. Molybdoenzyme molybdenum cofactor + GTP <=> Guanylyl molybdenum cofactor + Diphosphate (R11581, EC 2.7.7.77). Catalysed by molybdenum cofactor guanylyltransferase: BI380_31240.
  Molybdoenzyme molybdenum cofactor <=> Cytidylyl molybdenum cofactor. Molybdoenzyme molybdenum cofactor + CTP <=> Cytidylyl molybdenum cofactor + Diphosphate (R11582, EC 2.7.7.76). Catalysed by molybdenum cofactor cytidylyltransferase: BI380_05725.
  5-Oxoproline <=> L-Glutamate. ATP + 5-Oxoproline + 2 H2O <=> ADP + Orthophosphate + L-Glutamate (R00251, EC 3.5.2.9). Catalysed by 5-oxoprolinase (ATP-hydrolysing): BI380_30750; 5-oxoprolinase (ATP-hydrolysing) subunit A: BI380_26410.
  Propanoate <=> Propanoyl-CoA. ATP + Propanoate + CoA <=> ADP + Orthophosphate + Propanoyl-CoA (R00920, EC 6.2.1.13). Catalysed by acetate---CoA ligase (ADP-forming): BI380_09890, BI380_15815, BI380_17785, BI380_19255.
  Propanoate <=> Propanoyl-CoA. ATP + Propanoate + CoA <=> AMP + Diphosphate + Propanoyl-CoA (R00925, EC 6.2.1.1, 6.2.1.17). Catalysed by acetyl-CoA synthetase: BI380_09925; propionyl-CoA synthetase: BI380_05830.
  Propanoate <=> Propanoyl-CoA. Acetyl-CoA + Propanoate <=> Acetate + Propanoyl-CoA (R00928, EC 2.8.3.1). Catalysed by propionate CoA-transferase: BI380_07345.
  Propanoate <=> Propanoyl phosphate. ATP + Propanoate <=> ADP + Propanoyl phosphate (R01353, EC 2.7.2.1). Catalysed by acetate kinase: BI380_20955.
  D-Tagatose 6-phosphate <=> D-Tagatose 1,6-bisphosphate. D-Tagatose 6-phosphate + ATP <=> D-Tagatose 1,6-bisphosphate + ADP (R03236, EC 2.7.1.11). Catalysed by ATP-dependent phosphofructokinase / diphosphate-dependent phosphofructokinase: BI380_28990.
  D-Tagatose 1,6-bisphosphate <=> D-Glyceraldehyde 3-phosphate. D-Tagatose 1,6-bisphosphate <=> Glycerone phosphate + D-Glyceraldehyde 3-phosphate (R01069, EC 4.1.2.40). Catalysed by D-tagatose-1,6-bisphosphate aldolase subunit GatZ/KbaZ: BI380_01850.
  myo-Inositol 4-phosphate <=> myo-Inositol. myo-Inositol 4-phosphate + H2O <=> myo-Inositol + Orthophosphate (R01186, EC 3.1.3.25). Catalysed by myo-inositol-1(or 4)-monophosphatase: BI380_12725.
  4-Aminobutyraldehyde <=> 4-Aminobutanoate. 4-Aminobutyraldehyde + NADP+ + H2O <=> 4-Aminobutanoate + NADPH + H+ (R01986, EC 1.2.1.3). Catalysed by aldehyde dehydrogenase (NAD+): BI380_23560, BI380_30470, BI380_31260.
  4-Aminobutyraldehyde <=> 4-Aminobutanoate. 4-Aminobutyraldehyde + NAD+ + H2O <=> 4-Aminobutanoate + NADH + H+ (R02549, EC 1.2.1.19, 1.2.1.3). Catalysed by aldehyde dehydrogenase (NAD+): BI380_23560, BI380_30470, BI380_31260; aminobutyraldehyde dehydrogenase: BI380_08860.
  Putrescine <=> N-Acetylputrescine. Acetyl-CoA + Putrescine <=> CoA + N-Acetylputrescine (R01154, EC 2.3.1.57). Catalysed by diamine N-acetyltransferase: BI380_09350.
  5-Hydroxy-N-formylkynurenine <=> 5-Hydroxykynurenine. 5-Hydroxy-N-formylkynurenine + H2O <=> 5-Hydroxykynurenine + Formate (R04911, EC 3.5.1.9). Catalysed by arylformamidase: BI380_01200; arylformamidase: BI380_13410.
  3,4-Dihydroxymandelaldehyde <=> 3,4-Dihydroxyphenylethyleneglycol. 3,4-Dihydroxyphenylethyleneglycol + NAD+ <=> 3,4-Dihydroxymandelaldehyde + NADH + H+ (R04880, EC 1.1.1.1). Catalysed by alcohol dehydrogenase, propanol-preferring: BI380_09110.
  Creatinine <=> Creatine. Creatinine + H2O <=> Creatine (R01884, EC 3.5.2.10). Catalysed by creatinine amidohydrolase: BI380_24590.
  Creatinine <=> N-Methylhydantoin. Creatinine + H2O <=> N-Methylhydantoin + Ammonia (R02922, EC 3.5.4.21). Catalysed by cytosine/creatinine deaminase: BI380_30655.
  N-Methylhydantoin <=> N-Carbamoylsarcosine. ATP + N-Methylhydantoin + 2 H2O <=> ADP + Orthophosphate + N-Carbamoylsarcosine (R03187, EC 3.5.2.14). Catalysed by N-methylhydantoinase A: BI380_26905; N-methylhydantoinase B: BI380_26910.
  L-Glutamate 5-semialdehyde <=> L-Glutamate. L-Glutamate 5-semialdehyde + NAD+ + H2O <=> L-Glutamate + NADH + H+ (R00245, EC 1.2.1.88). Catalysed by RHH-type transcriptional regulator, proline utilization regulon repressor / proline dehydrogenase / delta 1-pyrroline-5-carboxylate dehydrogenase: putA.
  Parapyruvate <=> Pyruvate. Parapyruvate <=> 2 Pyruvate (R00008, EC 4.1.3.17). Catalysed by 4-hydroxy-4-methyl-2-oxoglutarate aldolase: BI380_01380, BI380_07150.
  D-Tagatose <=> D-Tagatose 6-phosphate. ATP + D-Tagatose <=> ADP + D-Tagatose 6-phosphate (R02927, EC 2.7.1.101). Catalysed by tagatose kinase: BI380_01855.
  sn-Glycerol 3-phosphate <=> Glycerone phosphate. sn-Glycerol 3-phosphate + NAD+ <=> Glycerone phosphate + NADH + H+ (R00842, EC 1.1.1.94). Catalysed by glycerol-3-phosphate dehydrogenase (NAD(P)+): BI380_15570.
  sn-Glycerol 3-phosphate <=> Glycerone phosphate. sn-Glycerol 3-phosphate + NADP+ <=> Glycerone phosphate + NADPH + H+ (R00844, EC 1.1.1.94). Catalysed by glycerol-3-phosphate dehydrogenase (NAD(P)+): BI380_15570.
  sn-Glycerol 3-phosphate <=> Glycerol. ATP + Glycerol <=> ADP + sn-Glycerol 3-phosphate (R00847, EC 2.7.1.30). Catalysed by glycerol kinase: BI380_19040, BI380_19580.
  sn-Glycerol 3-phosphate <=> Glycerone phosphate. sn-Glycerol 3-phosphate + FAD <=> Glycerone phosphate + FADH2 (R00848, EC 1.1.5.3). Catalysed by glycerol-3-phosphate dehydrogenase: BI380_19045, BI380_19540.
  sn-Glycerol 3-phosphate <=> 1-Acyl-sn-glycerol 3-phosphate. Acyl phosphate + sn-Glycerol 3-phosphate <=> 1-Acyl-sn-glycerol 3-phosphate + Orthophosphate (R12241, EC 2.3.1.275). Catalysed by acyl phosphate:glycerol-3-phosphate acyltransferase: BI380_31975.
  Acylglycerone phosphate <=> O-Alkylglycerone phosphate. Acylglycerone phosphate + Long-chain alcohol <=> O-Alkylglycerone phosphate + Long-chain acid anion (R04311, EC 2.5.1.26). Catalysed by alkyldihydroxyacetonephosphate synthase: BI380_19050.
  1-Organyl-2-lyso-sn-glycero-3-phosphocholine <=> 1-Radyl-2-acyl-sn-glycero-3-phosphocholine. 1-Radyl-2-acyl-sn-glycero-3-phosphocholine + H2O <=> 1-Organyl-2-lyso-sn-glycero-3-phosphocholine + Carboxylate (R07387, EC 3.1.1.4). Catalysed by phospholipase A1/A2: BI380_24410.
  1,2-Diacyl-sn-glycerol <=> Phosphatidate. ATP + 1,2-Diacyl-sn-glycerol <=> ADP + Phosphatidate (R02240, EC 2.7.1.107). Catalysed by diacylglycerol kinase (ATP): BI380_31310.
  3-(Methylthio)propanoate <=> 1,2-Dihydroxy-5-(methylthio)pent-1-en-3-one. 1,2-Dihydroxy-5-(methylthio)pent-1-en-3-one + Oxygen <=> 3-(Methylthio)propanoate + Formate + CO (R07363, EC 1.13.11.53). Catalysed by 1,2-dihydroxy-3-keto-5-methylthiopentene dioxygenase: BI380_01830.
  Phosphatidylglycerophosphate <=> Phosphatidylglycerol. Phosphatidylglycerophosphate + H2O <=> Phosphatidylglycerol + Orthophosphate (R02029, EC 3.1.3.27). Catalysed by phosphatidylglycerophosphatase A: BI380_21185.
  CDP-diacylglycerol + Phosphatidylglycerol <=> Cardiolipin. Phosphatidylglycerol + CDP-diacylglycerol <=> Cardiolipin + CMP (R02030, EC 2.7.8.41). Catalysed by cardiolipin synthase (CMP-forming): BI380_09060.
  Cardiolipin <=> Phosphatidylglycerol. 2 Phosphatidylglycerol <=> Cardiolipin + Glycerol (R07390, EC 2.7.8.-). Catalysed by cardiolipin synthase A/B: BI380_03505, BI380_06750, BI380_11860.
  Cardiolipin <=> Phosphatidylglycerol. Phosphatidylglycerol + Phosphatidylethanolamine <=> Cardiolipin + Ethanolamine (R11062, EC 2.7.8.-). Catalysed by cardiolipin synthase C: BI380_29270, BI380_30095.
  D-Glucose 6-phosphate <=> D-Fructose 6-phosphate (R00771, EC 5.3.1.9). Catalysed by glucose-6-phosphate isomerase: BI380_26675, BI380_27120.
  Glutathione <=> Cys-Gly. Glutathione + H2O <=> Cys-Gly + L-Glutamate (R00494, EC 3.4.19.13). Catalysed by gamma-glutamyltranspeptidase / glutathione hydrolase: BI380_00920, BI380_13910, BI380_17265, BI380_20825.
  Cys-Gly <=> Glycine + L-Cysteine. Cys-Gly + H2O <=> L-Cysteine + Glycine (R00899, EC 3.4.11.1, 3.4.11.2). Catalysed by leucyl aminopeptidase: BI380_03675; aminopeptidase N: BI380_02025.
  Glutathione <=> (5-L-Glutamyl)-L-amino acid. Glutathione + L-Amino acid <=> Cys-Gly + (5-L-Glutamyl)-L-amino acid (R01262, EC 2.3.2.2). Catalysed by gamma-glutamyltranspeptidase / glutathione hydrolase: BI380_00920, BI380_13910, BI380_17265, BI380_20825.
  Glutathione <=> R-S-Glutathione. RX + Glutathione <=> Halide + R-S-Glutathione (R03522, EC 2.5.1.18). Catalysed by glutathione S-transferase: BI380_00145, BI380_00850, BI380_01510, BI380_02305, BI380_16370, BI380_18350, BI380_20435, BI380_21955, BI380_24265, BI380_25055, BI380_26540, BI380_31500.
  R-S-Glutathione <=> R-S-Cysteinylglycine. R-S-Glutathione + H2O <=> R-S-Cysteinylglycine + L-Glutamate (R03916, EC 2.3.2.2). Catalysed by gamma-glutamyltranspeptidase / glutathione hydrolase: BI380_00920, BI380_13910, BI380_17265, BI380_20825.
  R-S-Cysteinylglycine <=> S-Substituted L-cysteine. R-S-Cysteinylglycine + H2O <=> S-Substituted L-cysteine + Glycine (R04951, EC 3.4.11.1, 3.4.11.2). Catalysed by leucyl aminopeptidase: BI380_03675; aminopeptidase N: BI380_02025.
  Glutathione disulfide <=> Glutathione. 2 Glutathione + NADP+ <=> Glutathione disulfide + NADPH + H+ (R00115, EC 1.8.1.7). Catalysed by glutathione reductase (NADPH): BI380_12440.
  Glutathione <=> 5-Oxoproline + Cys-Gly. Glutathione <=> Cys-Gly + 5-Oxoproline (R11861, EC 4.3.2.7). Catalysed by glutathione-specific gamma-glutamylcyclotransferase: BI380_05685.
  Glutathione disulfide <=> Glutathione. Hydrogen peroxide + 2 Glutathione <=> Glutathione disulfide + 2 H2O (R00274, EC 1.11.1.9). Catalysed by glutathione peroxidase: BI380_20225.
  Glutathione disulfide <=> Glutathione. 2 Glutathione + ROOH <=> Glutathione disulfide + H2O + ROH (R12578, EC 1.11.1.27). Catalysed by glutaredoxin/glutathione-dependent peroxiredoxin: BI380_23960.
  Tetrathionate <=> Thiosulfate. Tetrathionate + 2 e- <=> 2 Thiosulfate (R10150). Catalysed by tetrathionate reductase subunit A: BI380_06985; tetrathionate reductase subunit B: BI380_06975; tetrathionate reductase subunit C: BI380_06980.
  L-Fucono-1,5-lactone <=> L-Fuconate. L-Fucono-1,5-lactone + H2O <=> L-Fuconate (R10689, EC 3.1.1.120). Catalysed by L-fucono-1,5-lactonase: BI380_12630.
  Nitroalkane <=> Nitrite. Ethylnitronate + Oxygen + Reduced FMN <=> Acetaldehyde + Nitrite + FMN + H2O (R00025, EC 1.13.12.16). Catalysed by nitronate monooxygenase: BI380_12265, BI380_23145, BI380_30520.
  (R)-Malate <=> Pyruvate. (R)-Malate + NAD+ <=> Pyruvate + CO2 + NADH + H+ (R00215, EC 1.1.1.83). Catalysed by tartrate dehydrogenase/decarboxylase / D-malate dehydrogenase: BI380_12430, BI380_13945.
  4-Carboxy-4-hydroxy-2-oxoadipate <=> Oxaloacetate. 4-Carboxy-4-hydroxy-2-oxoadipate <=> Oxaloacetate + Pyruvate (R00350, EC 4.1.3.17). Catalysed by 4-hydroxy-4-methyl-2-oxoglutarate aldolase: BI380_01380, BI380_07150.
  4-Hydroxy-2-oxoglutarate <=> Glyoxylate. 4-Hydroxy-2-oxoglutarate <=> Pyruvate + Glyoxylate (R00470, EC 4.1.3.42). Catalysed by 2-dehydro-3-deoxyphosphogluconate aldolase / (4S)-4-hydroxy-2-oxoglutarate aldolase: BI380_04955.
  L-Asparagine <=> L-Aspartate. L-Asparagine + H2O <=> L-Aspartate + Ammonia (R00485, EC 3.5.1.1, 3.5.1.38). Catalysed by L-asparaginase: BI380_04090, BI380_20220; glutamin-(asparagin-)ase: BI380_24470; L-asparaginase / beta-aspartyl-peptidase: BI380_04260.
  Formamide <=> Ammonia. Formamide + H2O <=> Formate + Ammonia (R00524, EC 3.5.1.49). Catalysed by formamidase: BI380_22640, BI380_22870.
  ITP <=> IMP. ITP + H2O <=> IMP + Diphosphate (R00720, EC 3.6.1.66). Catalysed by XTP/dITP diphosphohydrolase: BI380_14800.
  ITP <=> IDP. ATP + IDP <=> ADP + ITP (R00722, EC 2.7.4.6). Catalysed by nucleoside-diphosphate kinase: BI380_30150.
  Ethanol <=> Acetaldehyde. Ethanol + NAD+ <=> Acetaldehyde + NADH + H+ (R00754, EC 1.1.1.1). Catalysed by alcohol dehydrogenase, propanol-preferring: BI380_09110.
  Mannitol <=> D-Fructose. Mannitol + NAD+ <=> D-Fructose + NADH + H+ (R00868, EC 1.1.1.11). Catalysed by D-arabinitol 4-dehydrogenase: BI380_27150.
  Dolichyl phosphate D-mannose <=> GDP-mannose + Dolichyl phosphate. GDP-mannose + Dolichyl phosphate <=> GDP + Dolichyl phosphate D-mannose (R01009, EC 2.4.1.83). Catalysed by dolichol-phosphate mannosyltransferase: BI380_25280.
  O-Acetyl-L-homoserine <=> L-Homocysteine. O-Acetyl-L-homoserine + Hydrogen sulfide <=> L-Homocysteine + Acetate (R01287, EC 2.5.1.49). Catalysed by O-acetylhomoserine (thiol)-lyase: BI380_26995, BI380_30845, BI380_31545.
  Acyl-[acyl-carrier protein] <=> trans-2,3-Dehydroacyl-[acyl-carrier protein]. Acyl-[acyl-carrier protein] + NADP+ <=> trans-2,3-Dehydroacyl-[acyl-carrier protein] + NADPH + H+ (R01404, EC 1.3.1.10). Catalysed by enoyl-[acyl-carrier protein] reductase I: BI380_08450, BI380_20915.
  5-Methylcytosine <=> Thymine. 5-Methylcytosine + H2O <=> Thymine + Ammonia (R01411, EC 3.5.4.1). Catalysed by cytosine/creatinine deaminase: BI380_30655.
  Cob(I)alamin <=> Cobamide coenzyme. ATP + Cob(I)alamin <=> Triphosphate + Cobamide coenzyme (R01492, EC 2.5.1.17). Catalysed by cob(I)alamin adenosyltransferase: BI380_22065; cob(I)alamin adenosyltransferase: BI380_09685.
  Deoxycytidine <=> dCMP. dCMP + H2O <=> Deoxycytidine + Orthophosphate (R01664, EC 3.1.3.5). Catalysed by 5'-nucleotidase: BI380_26530; 5'/3'-nucleotidase: BI380_30120; 5'-nucleotidase / UDP-sugar diphosphatase: BI380_26425.
  Pyridoxal <=> Pyridoxamine. Pyridoxamine + H2O + Oxygen <=> Pyridoxal + Ammonia + Hydrogen peroxide (R01710, EC 1.4.3.5). Catalysed by pyridoxamine 5'-phosphate oxidase: BI380_05730.
  Pyridoxal <=> Pyridoxine. Pyridoxine + Oxygen <=> Pyridoxal + Hydrogen peroxide (R01711, EC 1.4.3.5). Catalysed by pyridoxamine 5'-phosphate oxidase: BI380_05730.
  (R)-S-Lactoylglutathione <=> (R)-Lactate. (R)-S-Lactoylglutathione + H2O <=> Glutathione + (R)-Lactate (R01736, EC 3.1.2.6). Catalysed by hydroxyacylglutathione hydrolase: BI380_23590, BI380_31185.

Name of this pathway: Metabolic pathways - Delftia tsuruhatensis
KEGG pathway dts01100
